Fructose and mannose metabolism in Enterococcus faecium E3346
Subsystem of AGORA2 Enterococcus faecium E3346, a genome-scale metabolic model of Enterococcus faecium E3346, version 2.01. It holds 11 reactions and 12 genes.

reaction | equation | compartment | EC | gene rule | PMID
D-Fructose 1-Phosphate D-Glyceraldehyde-3-Phosphate-Lyase | D-Fructose 1-phosphate ⇌ Dihydroxyacetone phosphate + D-Glyceraldehyde | cytosol | 4.1.2.13 | OKQ_RS11335 or OKQ_RS14640 or OKQ_RS13890 | -
Rhamnulose-1-phosphate aldolase | L-Rhamnulose 1-phosphate ⇌ Dihydroxyacetone phosphate + (S)-lactaldehyde | cytosol | 4.1.2.19 | OKQ_RS13340 | -
Hexokinase (D-Mannose:ATP) | ATP + D-Mannose → ADP + proton + D-Mannose 6-phosphate | cytosol | 2.7.1.1, 2.7.1.7 | - | -
Mannose-6-Phosphate Isomerase | D-Mannose 6-phosphate ⇌ D-Fructose 6-phosphate | cytosol | 5.3.1.8 | OKQ_RS16255 or OKQ_RS18730 | -
D-Fructose-6-phosphate D-erythrose-4-phosphate-lyase | D-Fructose 6-phosphate + hydrogenphosphate → Acetyl phosphate + D-Erythrose 4-phosphate + Water | cytosol | 4.1.2.22 | OKQ_RS09280 | -
mannitol-1-phosphate 5-dehydrogenase | D-Mannitol 1-phosphate + Nicotinamide adenine dinucleotide ⇌ D-Fructose 6-phosphate + proton + Nicotinamide adenine dinucleotide - reduced | cytosol | 1.1.1.17 | OKQ_RS16215 | -
Phosphomannomutase | D-Mannose 1-phosphate ⇌ D-Mannose 6-phosphate | cytosol | 5.4.2.8 | OKQ_RS11850 | -
Hexokinase (D-Fructose:ATP) | ATP + D-Fructose → ADP + D-Fructose 6-phosphate + proton | cytosol | 2.7.1.1, 2.7.1.4 | - | -
Alpha-galactosidase (EC 3.2.1.22) | Water + mannotriose (beta-1,4) ⇌ D-Galactose + Melibiose | cytosol | 3.2.1.22 | OKQ_RS08945 | -
L-rhamnose isomerase | L-Rhamnose ⇌ L-Rhamnulose | cytosol | 5.3.1.14 | OKQ_RS13335 | -
rhamnulokinase | ATP + L-Rhamnulose → ADP + proton + L-Rhamnulose 1-phosphate | cytosol | 2.7.1.5 | OKQ_RS13330 | -

Genes: OKQ_RS09280, OKQ_RS11335, OKQ_RS14640, OKQ_RS13890, OKQ_RS16215, OKQ_RS16255, OKQ_RS18730, OKQ_RS08945, OKQ_RS11850, OKQ_RS13335, OKQ_RS13330, OKQ_RS13340